Gut microbiome atlas model msp_0633: Phosphonate and phosphinate metabolism
Organism: Klebsiella michiganensis 1 (metagenomic species pangenome msp_0633)
3 reactions.
The model file names no subsystems; reactions are grouped by the subsystem or pathway that their identifiers have in BiGG, VMH, KEGG or MetaCyc, so a group may be only a fragment of its pathway.

1. CTP:choline-phosphate cytidylyltransferase, EC 2.7.7.15
   CTP + H+ + 2-Trimethylaminoethylphosphonate <=> PPi + CMP-2-trimethylaminoethylphosphonate  (cytosol)

2. (2-Aminoethyl)phosphonate:pyruvate aminotransferase, EC 2.6.1.37
   Pyruvate + Ciliatine <=> L-Alanine + Phosphonoacetaldehyde  (cytosol)

3. acetyl-CoA:demethylphosphinothricin N-acetyltransferase, EC 2.3.1.-, 2.3.1.183
   Acetyl-CoA + Demethylphosphinothricin <=> CoA + N-Adpt  (cytosol)